One subsystem of SRR9222422.asm1 (Gibbons-Lab/2021_microbiome_course_data), a genome-scale metabolic model of an organism or community that the file does not name: 3 reactions and 2 genes.
The model file names no subsystems; reactions are grouped by the subsystem or pathway that their identifiers have in BiGG, VMH, KEGG or MetaCyc, so a group may be only a fragment of its pathway.

- 3-Hydroxypropanal + H+ + NADH ⇌ 1,3-Propanediol + NAD+ in the cytosol. 1,3-propanediol dehydrogenase (EC 1.1.1.202), encoded by k79_5_67.
- Myo-Inositol + NAD+ → 2-Inosose + H+ + NADH in the cytosol. Inositol 2-dehydrogenase (EC 1.1.1.18), no gene assigned.
- ATP + Phosphate + Pyruvate → AMP + H+ + Phosphoenolpyruvate + Diphosphate in the cytosol. Pyruvate,phosphate dikinase. (EC 2.7.9.1), encoded by k79_107_73.

Subsystem: Central Metabolism